glyoxylate assimilation in an organism or community that the file does not name
Subsystem of UTI89 (AuReMe/MeneVal), a genome-scale metabolic model of an organism or community that the file does not name. It holds 4 reactions and 8 genes.

1. 3-hydroxypropionate dehydrogenase (NADP+) (RXN-8974)
   3-oxopropanoate + NADPH + H+ -> 3-hydroxypropanoate + NADP+  (cytosol)
   Genes: UTI89_C1071

2. carnitine operon protein CaiE (RXN0-5224)
   hydrogencarbonate + H+ <-> CO2 + H2O  (cytosol)
   Genes: (UTI89_C0139) or (UTI89_C0041) or (UTI89_C1400)

3. acetyl CoA carboxylase, biotin carboxylase subunit (BIOTIN-CARBOXYL-RXN)
   a [biotin carboxyl-carrier-protein dimer]-N6-biotinyl-L-lysine + hydrogencarbonate + ATP -> phosphate + a [carboxyl-carrier protein dimer]-N6-carboxybiotinyl-L-lysine + ADP + H+  (cytosol)
   Genes: UTI89_C3689

4. acetyl-coenzyme A carboxylase carboxyl transferase subunit beta (RXN0-5055)
   acetyl-CoA + a [carboxyl-carrier protein dimer]-N6-carboxybiotinyl-L-lysine -> malonyl-CoA + a [biotin carboxyl-carrier-protein dimer]-N6-biotinyl-L-lysine  (cytosol)
   Genes: (UTI89_C2604) or (UTI89_C2601) or (UTI89_C0200) or (UTI89_C3689)